Beta oxidation of poly-unsaturated fatty acids (mitochondrial) in an organism or community that the file does not name
Subsystem of workspaceFinalTests12thSep (franciscozorrilla/Chalmers-iGEM2018), a genome-scale metabolic model of an organism or community that the file does not name. It holds 22 reactions.

reaction | equation | compartment | EC | gene rule | PMID
HMR_1174 | 3-oxo-10(R)-hydroxy-octadeca-(6E,8E,12Z)-trienoate + CoA => 8(R)-hydroxy-hexadeca-(4E,6E,10Z)-trienoate + acetyl-CoA | system | 2.3.1.16, 1.1.1.211 | - | -
HMR_1175 | 8(R)-hydroxy-hexadeca-(4E,6E,10Z)-trienoate + O2 => 8(R)-hydroxy-hexadeca-(2E,4E,6E,10Z)-tetraenoate + H2O2 | system | 1.3.3.6 | - | -
HMR_1176 | 8(R)-hydroxy-hexadeca-(2E,4E,6E,10Z)-tetraenoate + H+ + NADPH => 8(R)-hydroxy-hexadeca-(2E,6E,10Z)-trienoate + NADP+ | system | 1.3.1.34 | - | -
HMR_1177 | 8(R)-hydroxy-hexadeca-(2E,6E,10Z)-trienoate + H2O => 3(S),8(R)-dihydroxy-(6E,10Z)-hexadecadienoate | system | 4.2.1.17 | - | -
HMR_1178 | 3(S),8(R)-dihydroxy-(6E,10Z)-hexadecadienoate + NAD+ => 3-oxo-8(R)-hydroxy-hexadeca-(6E,10Z)-dienoate + H+ + NADH | system | 1.1.1.35, 1.1.1.211 | - | -
HMR_1179 | 3-oxo-8(R)-hydroxy-hexadeca-(6E,10Z)-dienoate + CoA => 6(R)-hydroxy-tetradeca-(4E,8Z)-dienoate + acetyl-CoA | system | 2.3.1.16, 1.1.1.211 | - | -
HMR_1180 | 6(R)-hydroxy-tetradeca-(4E,8Z)-dienoate + O2 => 6(R)-hydroxy-tetradeca-(2E,4E,8Z)-trienoate + H2O2 | system | 1.3.3.6 | - | -
HMR_1181 | 6(R)-hydroxy-tetradeca-(2E,4E,8Z)-trienoate + H+ + NADPH => 6(R)-hydroxy-tetradeca-(2E,8Z)-dienoate + NADP+ | system | 1.3.1.34 | - | -
HMR_1182 | 6(R)-hydroxy-tetradeca-(2E,8Z)-dienoate + H2O => 3(S),6(R)-dihydroxy-tetradec-(8Z)-enoate | system | 4.2.1.17 | - | -
HMR_1183 | 3(S),6(R)-dihydroxy-tetradec-(8Z)-enoate + NAD+ => 3-oxo-6(R)-hydroxy-tetradec-8-cis-enoate + H+ + NADH | system | 1.1.1.35, 1.1.1.211 | - | -
HMR_1184 | 3-oxo-6(R)-hydroxy-tetradec-8-cis-enoate + CoA => 4(R)-hydroxy-dodec-(6Z)-enoate + acetyl-CoA | system | 2.3.1.16, 1.1.1.211 | - | -
HMR_1221 | 3-oxo-8(S)-hydroxy-hexadeca-(6E,10Z)-dienoate + CoA <=> 6(S)-hydroxy-tetradeca-(4E,8Z)-dienoate + acetyl-CoA | system | 2.3.1.16, 1.1.1.211 | - | -
HMR_1223 | 6(S)-hydroxy-tetradeca-(4E,8Z)-dienoate + O2 => 6(S)-hydroxy-tetradeca-(2E,4E,8Z)-trienoate + H2O2 | system | 1.3.3.6 | - | -
HMR_1222 | 6(S)-hydroxy-tetradeca-(2E,4E,8Z)-trienoate + H+ + NADPH => 6(S)-hydroxy-tetradeca-(2E,8Z)-dienoate + NADP+ | system | 1.3.1.34 | - | -
HMR_1224 | 6(S)-hydroxy-tetradeca-(2E,8Z)-dienoate + H2O => 3(S),6(S)-dihydroxy-tetradec-(8Z)-enoate | system | 4.2.1.17 | - | -
HMR_1225 | 3(S),6(S)-dihydroxy-tetradec-(8Z)-enoate + NAD+ => 3-oxo-6(S)-hydroxy-tetradec-(8Z)-enoate + H+ + NADH | system | 1.1.1.35, 1.1.1.211 | - | -
HMR_1226 | 3-oxo-6(S)-hydroxy-tetradec-(8Z)-enoate + CoA => 4(S)-hydroxy-dodec-(6Z)-enoate + acetyl-CoA | system | 2.3.1.16, 1.1.1.211 | - | -
HMR_1216 | 3-oxo-10(S)-hydroxy-octadeca-(6E,8E,12Z)-trienoate + CoA => 8(S)-hydroxy-hexadeca-(4E,6E,10Z)-trienoate + acetyl-CoA | system | 2.3.1.16, 1.1.1.211 | - | -
HMR_1217 | 8(S)-hydroxy-hexadeca-(4E,6E,10Z)-trienoate + O2 => 8(S)-hydroxy-hexadeca-(2E,4E,6E,10Z)-tetraenoate + H2O2 | system | 1.3.3.6 | - | -
HMR_1218 | 8(S)-hydroxy-hexadeca-(2E,4E,6E,10Z)-tetraenoate + H+ + NADPH => 8(S)-hydroxy-hexadeca-(2E,6E,10Z)-trienoate + NADP+ | system | 1.3.1.34 | - | -
HMR_1219 | 3(S),8(S)-dihydroxy-(6E,10Z)-hexadecadienoate <=> 8(S)-hydroxy-hexadeca-(2E,6E,10Z)-trienoate + H2O | system | 4.2.1.17 | - | -
HMR_1220 | 3(S),8(S)-dihydroxy-(6E,10Z)-hexadecadienoate + NAD+ => 3-oxo-8(S)-hydroxy-hexadeca-(6E,10Z)-dienoate + H+ + NADH | system | 1.1.1.35, 1.1.1.211 | - | -